AGORA2 Enterococcus faecium E3548: Squalene and cholesterol synthesis
Organism: Enterococcus faecium E3548
5 reactions and 5 genes.

- CoA + H+ + Hydroxymethylglutaryl-CoA <-> Acetoacetyl-CoA + Acetyl-CoA + H2O in the cytosol. Hydroxymethylglutaryl CoA synthase (EC 2.3.3.10), encoded by OKS_RS06090.
- ATP + (R)-mevalonate -> (R)-5-phosphonatomevalonate(3-) + ADP + H+ in the cytosol. Mevalonate Kinase (ATP) Cytosol, encoded by OKS_RS13305.
- (R)-5-phosphonatomevalonate(3-) + ATP -> (R)-5-Diphosphomevalonate + ADP in the cytosol. Phosphomevalonate Kinase, Cytosol, encoded by OKS_RS13315.
- (R)-5-Diphosphomevalonate + ATP -> ADP + CO2 + Isopentenyl diphosphate + phosphate in the cytosol. Diphosphomevalonate Decarboxylase, Cytosol, encoded by OKS_RS13310.
- Isopentenyl diphosphate <-> Dimethylallyl diphosphate in the cytosol. Isopentenyl-Diphosphate D-Isomerase (EC 5.3.3.2), encoded by OKS_RS13320.

Genes: OKS_RS13310, OKS_RS06090, OKS_RS13320, OKS_RS13305, OKS_RS13315